One subsystem of AGORA2 Enterococcus faecium VAN 222, a genome-scale metabolic model of Enterococcus faecium VAN 222, version 2.01: 162 reactions and 113 genes.

1. Demand for ATP, Cytosolic
   ATP + Water → ADP + proton + hydrogenphosphate  (cytosol)

2. DNA replication
   → DNA replication  (cytosol)
   Genes: SKS_RS03765 and unknown gene and SKS_RS03285 and (SKS_RS12715 or SKS_RS08860) and SKS_RS12125 and SKS_RS11845 and SKS_RS15410 and SKS_RS03305 and SKS_RS12085 and unknown gene and SKS_RS13615 and SKS_RS09180 and SKS_RS03300 and SKS_RS13590 and SKS_RS11375 and SKS_RS12090 and SKS_RS12020 and SKS_RS09460 and (SKS_RS03315 or SKS_RS05220) and SKS_RS03280 and SKS_RS11895 and SKS_RS11850 and SKS_RS09185

3. Protein biosynthesis
   → Protein biosynthesis  (cytosol)
   Genes: SKS_RS03535 and SKS_RS08820 and SKS_RS15085 and SKS_RS03565 and unknown gene and SKS_RS05720 and SKS_RS13465 and SKS_RS03600 and SKS_RS11370 and SKS_RS03560 and SKS_RS13805 and SKS_RS03330 and SKS_RS07975 and SKS_RS14865 and SKS_RS03540 and SKS_RS03630 and SKS_RS07980 and SKS_RS13280 and SKS_RS07930 and SKS_RS04020 and SKS_RS08300 and SKS_RS03520 and SKS_RS03625 and SKS_RS04345 and SKS_RS14870 and SKS_RS03665 and SKS_RS15810 and SKS_RS03705 and SKS_RS03675 and SKS_RS03275 and SKS_RS03580 and SKS_RS03545 and SKS_RS15580 and SKS_RS04885 and SKS_RS03555 and SKS_RS03550 and SKS_RS08325 and SKS_RS03635 and SKS_RS03655 and SKS_RS03615 and (SKS_RS03605 or SKS_RS04130) and SKS_RS03205 and SKS_RS11200 and SKS_RS13455 and SKS_RS15080 and SKS_RS03585 and SKS_RS13675 and SKS_RS03570 and SKS_RS15270 and SKS_RS12690 and SKS_RS08800 and SKS_RS15570 and SKS_RS09200 and SKS_RS12750 and SKS_RS03885 and SKS_RS04340 and SKS_RS10940 and SKS_RS03590 and SKS_RS09195 and (SKS_RS08675 or SKS_RS14910) and SKS_RS03620 and SKS_RS15815 and SKS_RS03320 and SKS_RS15400 and SKS_RS03575 and SKS_RS15295 and SKS_RS03660 and SKS_RS11210 and SKS_RS03515 and SKS_RS03310 and SKS_RS03610 and SKS_RS14860 and SKS_RS03595 and SKS_RS08165 and SKS_RS11205 and SKS_RS09190 and SKS_RS14250

4. RNA transcription
   → RNA transcription  (cytosol)
   Genes: (SKS_RS05280 or SKS_RS15900) and SKS_RS14705 and SKS_RS11990 and SKS_RS03670 and SKS_RS12120 and SKS_RS15895 and SKS_RS03760 and unknown gene and SKS_RS08870 and SKS_RS03270 and SKS_RS08320 and SKS_RS14700 and unknown gene

Boundary reactions, cytosol, leaves the system: 2-(Hydroxymethyl)phenol; 4-Hydroxy-benzyl alcohol; 5-deoxyribose; Hydroquinone; Sodium; teichuronic acid (GlcA + GalNac, 45 repeating unit).

Boundary reactions, cytosol, both ways: 4,5-dihydroxy-2,3-pentanedione; Produced biomass; Peptidoglycan polymer (n-1 subunits).

Boundary reactions, extracellular space, both ways: 1,2-Diacyl-sn-glycerol (dioctadecanoyl, n-C18:0); 1,5-Diaminopentane; 2-Oxobutanoate; L-dopa; 4-Aminobutanoate; 4-Amino-5-hydroxymethyl-2-methylpyrimidine; 7-Aminoclonazepam; chenodeoxycholate; Acetate; Acetaldehyde; N-acetyl-D-glucosamine; (R)-Acetoin; Adenosine; D-alanine; L-alanine; L-alanyl-L-aspartate; L-alanyl-L-glutamine; L-alanyl-L-glutamate; L-alanylglycine; L-alanyl-L-histidine; L-alanyl-L-leucine; L-alanyl-L-threonine; 7-Amino Nitrozepam; L-arabinose; Arabinotriose; Arbutin; L-arginine; Arsenobetaine; Biotin; calcium(2+); Cadmium; cellobiose; L-cysteinylglycine; Chloramphenicol; Choline; Cholate; Choline sulfate; Chloride; Carbon dioxide; Co2+; L-Carnitine; crotonobetaine; Cu2+; Clonazepam; Gemcitabine; 2,2-Difluorodeoxyuridine; glycochenodeoxycholate; 1,4-Dihydroxy-2-naphthoate; Dopamine; 2-deoxy-D-ribose; Ethanol; Fe2+; Fe3+; Ferrichrome; Folate; Formate; D-Fructose; D-Galactose; galactitol; D-Glucosamine; gamma-butyrobetaine; glycocholate; D-glucose; L-glutamine; L-glutamate; Glycine; Glycyl-L-asparagine; Glycyl-L-aspartate; glycine betaine; Glycerol; Gly-Cys; Glycyl-L-glutamine; Glycyl-L-glutamate; Glycylleucine; Glycyl-L-methionine; Glycylphenylalanine; Glycylproline; Glycyl-L-tyrosine; proton; Water; Hg2+; L-histidine; Hypoxanthine; L-isoleucine; potassium; Kestose (2 fru, 1 glc inulin-type fructo-oligosaccharide); Kestopentaose (4 fru, 1 glc inulin-type fructo-oligosaccharide); Kestotetraose (3 fru, 1 glc inulin-type fructo-oligosaccharide); D-lactate; L-lactate; Lactulose; Lactose; L-leucine; L-lysine; Maltose; Maltohexaose; maltotriose; D-Mannose; mannotriose (beta-1,4); D-Methionine; L-methionine; L-methionyl-L-alanine; L-methionine-R-sulfoxide; L-Methionine Sulfoxide; magnesium; Mn2+; D-Mannitol; Menaquinone 7; Menaquinone 8; Sodium; Nicotinate; Nitrosochloramphenicol; Ammonium; Nitrite; Nitrazepam, Benzalin, Neozepam; O2; Ornithine; Lead; Protoheme; hydrogenphosphate; (R)-Pantothenate; L-proline; Putrescine; Ubiquinone-8; D-ribose; Riboflavin; Salicin; D-glucitol; D-serine; L-serine; Siroheme; sulfate; Spermidine; Succinate; Sucrose; Taurine; taurocholate; taurochenodeoxycholate; Thiamin; L-threonine; Trehalose; L-tryptophan; Tyramine; L-tyrosine; uracil; L-valine; Xanthine; aldehydo-D-xylose; Zinc.

Genes: SKS_RS03765, SKS_RS03285, SKS_RS12715, SKS_RS08860, SKS_RS12125, SKS_RS11845, SKS_RS15410, SKS_RS03305, SKS_RS12085, SKS_RS13615, SKS_RS09180, SKS_RS03300, SKS_RS13590, SKS_RS11375, SKS_RS12090, SKS_RS12020, SKS_RS09460, SKS_RS03315, SKS_RS05220, SKS_RS03280, SKS_RS11895, SKS_RS11850, SKS_RS09185, SKS_RS03535, SKS_RS08820, SKS_RS15085, SKS_RS03565, SKS_RS05720, SKS_RS13465, SKS_RS03600, SKS_RS11370, SKS_RS03560, SKS_RS13805, SKS_RS03330, SKS_RS07975, SKS_RS14865, SKS_RS03540, SKS_RS03630, SKS_RS07980, SKS_RS13280, SKS_RS07930, SKS_RS04020, SKS_RS08300, SKS_RS03520, SKS_RS03625, SKS_RS04345, SKS_RS14870, SKS_RS03665, SKS_RS15810, SKS_RS03705, SKS_RS03675, SKS_RS03275, SKS_RS03580, SKS_RS03545, SKS_RS15580, SKS_RS04885, SKS_RS03555, SKS_RS03550, SKS_RS08325, SKS_RS03635, SKS_RS03655, SKS_RS03615, SKS_RS03605, SKS_RS04130, SKS_RS03205, SKS_RS11200, SKS_RS13455, SKS_RS15080, SKS_RS03585, SKS_RS13675, SKS_RS03570, SKS_RS15270, SKS_RS12690, SKS_RS08800, SKS_RS15570, SKS_RS09200, SKS_RS12750, SKS_RS03885, SKS_RS04340, SKS_RS10940, SKS_RS03590, SKS_RS09195, SKS_RS08675, SKS_RS14910, SKS_RS03620, SKS_RS15815, SKS_RS03320, SKS_RS15400, SKS_RS03575, SKS_RS15295, SKS_RS03660, SKS_RS11210, SKS_RS03515, SKS_RS03310, SKS_RS03610, SKS_RS14860, SKS_RS03595, SKS_RS08165, SKS_RS11205, SKS_RS09190, SKS_RS14250, SKS_RS05280, SKS_RS15900, SKS_RS14705, SKS_RS11990, SKS_RS03670, SKS_RS12120, SKS_RS15895, SKS_RS03760, SKS_RS08870, SKS_RS03270, SKS_RS08320, SKS_RS14700

Subsystem: Exchange/demand reaction